NT5042 (franciscozorrilla/melanie_screen_GEMs): Alanine and Aspartate Metabolism
Organism: an organism or community that the file does not name
5 reactions and 7 genes.
The model file names no subsystems; reactions are grouped by the subsystem or pathway that their identifiers have in BiGG, VMH, KEGG or MetaCyc, so a group may be only a fragment of its pathway.

reaction | equation | compartment | EC | gene rule | PMID
ALAR: Alanine racemase | L-Alanine <=> D-Alanine | cytosol | 5.1.1.1 | NC_014334_2_2297 | -
ASNN: L-asparaginase | L-Asparagine + H2O => L-Aspartate + Ammonium | cytosol | 3.5.1.38 | NC_014334_2_2029 or NC_014334_2_2504 | -
ASNS1: Asparagine synthase (glutamine-hydrolysing) | L-Aspartate + ATP + L-Glutamine + H2O => AMP + L-Asparagine + L-Glutamate + H+ + Diphosphate | cytosol | 6.3.5.4 | NC_014334_2_1592 or NC_014334_2_1939 | -
ASPTA: Aspartate transaminase | 2-Oxoglutarate + L-Aspartate <=> L-Glutamate + Oxaloacetate | cytosol | 2.6.1.1 | NC_014334_2_1340 | -
ASPT: L-aspartase | L-Aspartate => Fumarate + Ammonium | cytosol | 4.3.1.1 | NC_014334_2_2622 | -